Pathway: Biosynthesis of siderophore group nonribosomal peptides - Paenibacillus sp. IHBB 10380
KEGG pathway pih01053
Organism: Paenibacillus sp. IHBB 10380 (Prokaryotes > Bacteria > Bacilli > Paenibacillus)
Genes are placed on KEGG's reference pathway by orthology. The organism may not use every step.
Class: Metabolism > Metabolism of terpenoids and polyketides

[Reactions]
Chorismate <=> Isochorismate (R01717, EC 5.4.4.2). Catalysed by isochorismate synthase: UB51_13765.
Isochorismate => (2S,3S)-2,3-Dihydro-2,3-dihydroxybenzoate. Isochorismate + H2O <=> (2S,3S)-2,3-Dihydro-2,3-dihydroxybenzoate + Pyruvate (R03037, EC 3.3.2.1). Catalysed by bifunctional isochorismate lyase / aryl carrier protein: UB51_13755.
(2S,3S)-2,3-Dihydro-2,3-dihydroxybenzoate => 2,3-Dihydroxybenzoate. (2S,3S)-2,3-Dihydro-2,3-dihydroxybenzoate + NAD+ <=> 2,3-Dihydroxybenzoate + NADH + H+ (R01505, EC 1.3.1.28). Catalysed by 2,3-dihydro-2,3-dihydroxybenzoate dehydrogenase: UB51_13770.
2,3-Dihydroxybenzoate => Enterochelin. 6 ATP + 3 2,3-Dihydroxybenzoate + 3 L-Serine <=> Enterochelin + 6 AMP + 6 Diphosphate (R07644, EC 6.3.2.14). Catalysed by bifunctional isochorismate lyase / aryl carrier protein: UB51_13755; 2,3-dihydroxybenzoate---[aryl-carrier protein] ligase: entE (UB51_13760).

[Other genes on the map]
UB51_13750: diguanylate cyclase [K04780; EC 6.2.1.66]
